Lysine biosynthesis in an organism or community that the file does not name
Subsystem of SRR9274988.asm1 (Gibbons-Lab/2021_microbiome_course_data), a genome-scale metabolic model of an organism or community that the file does not name. It holds 3 reactions and 3 genes.
The model file names no subsystems; reactions are grouped by the subsystem or pathway that their identifiers have in BiGG, VMH, KEGG or MetaCyc, so a group may be only a fragment of its pathway.

- L-Glutamate + N-Acetyl-L-2-amino-6-oxopimelate ⇌ 2-Oxoglutarate + N6-Acetyl-LL-2,6-diaminoheptanedioate in the cytosol. E N-acetyl-L,L-diaminopimelate aminotransferase (EC 2.6.1.-), encoded by k141_21_26. Rhea 25315, 25316; KEGG R04467; MetaNetX MNXR95434.
- H2O + N6-Acetyl-LL-2,6-diaminoheptanedioate ⇌ LL-2,6-Diaminoheptanedioate + Acetate in the cytosol. N-acetyl-L,L-diaminopimelate deacetylase (EC 3.5.1.47), encoded by k141_78_94. Rhea 20405, 20406; KEGG R02733; MetaNetX MNXR97140.
- 2,3-Dihydrodipicolinate + H+ + NADH → NAD+ + 2,3,4,5-Tetrahydrodipicolinate in the cytosol. Dihydrodipicolinate reductase (NADH) reversible (EC 1.3.1.26), encoded by k141_81_95. MetaNetX MNXR134417.